A KEGG organism pathway
Organism: Porphyrobacter sp. YT40 (Prokaryotes > Bacteria > Alphaproteobacteria > Porphyrobacter)
Genes are placed on KEGG's reference pathway by orthology. The organism may not use every step.

Interactions and regulation (reference wiring, genes placed by orthology)
E2E27_14200 [cheA]/E2E27_17405 [cheA] activates E2E27_13280 [cheY]/E2E27_14220 [cheY]/E2E27_17415 [cheY] and cheB/E2E27_14160 [cheB]/E2E27_14210 [cheB] by phosphorylation.
cheB/E2E27_14160 [cheB]/E2E27_14210 [cheB] activates and inhibits E2E27_05215 [mcp] group (E2E27_05215 [mcp], E2E27_07840 [mcp], E2E27_11510 [mcp], E2E27_11515 [mcp], E2E27_14185 [mcp], E2E27_14190 [mcp], E2E27_14240 [mcp], E2E27_14245 [mcp], E2E27_17435 [mcp], E2E27_17440 [mcp]) by demethylation.
E2E27_05215 [mcp] group activates the complex of E2E27_14225 [cheW]/E2E27_17410 [cheW] + E2E27_14200 [cheA]/E2E27_17405 [cheA].
E2E27_14215 [cheD] activates E2E27_05215 [mcp] group.
E2E27_14205 [cheR]/E2E27_17425 [cheR] activates and inhibits E2E27_05215 [mcp] group by methylation.

Genes
E2E27_05215: methyl-accepting chemotaxis protein [K03406]
E2E27_07840: globin-coupled sensor protein [K03406]
E2E27_11510: chemotaxis protein [K03406]
E2E27_11515: chemotaxis protein [K03406]
E2E27_14185: HAMP domain-containing protein [K03406]
E2E27_14190: methyl-accepting chemotaxis protein [K03406]
E2E27_14240: methyl-accepting chemotaxis protein [K03406]
E2E27_14245: globin-coupled sensor protein [K03406]
E2E27_17435: methyl-accepting chemotaxis protein [K03406]
E2E27_17440: HAMP domain-containing protein [K03406]
E2E27_14200: chemotaxis protein CheA [K03407; EC 2.7.13.3]
E2E27_17405: chemotaxis protein CheA [K03407; EC 2.7.13.3]
E2E27_14225: purine-binding chemotaxis protein CheW [K03408]
E2E27_17410: chemotaxis protein CheW [K03408]
E2E27_13280: response regulator [K03413]
E2E27_14220: response regulator [K03413]
E2E27_17415: response regulator [K03413]
E2E27_14160: chemotaxis protein CheB [K03412; EC 3.1.1.61, 3.5.1.44]
E2E27_14210: chemotaxis response regulator protein-glutamate methylesterase [K03412; EC 3.1.1.61, 3.5.1.44]
cheB (E2E27_17420): chemotaxis-specific protein-glutamate methyltransferase CheB [K03412; EC 3.1.1.61, 3.5.1.44]
E2E27_14215: chemotaxis protein CheD [K03411; EC 3.5.1.44]
E2E27_14205: protein-glutamate O-methyltransferase CheR [K00575; EC 2.1.1.80]
E2E27_17425: protein-glutamate O-methyltransferase CheR [K00575; EC 2.1.1.80]

The pathway described above: Bacterial chemotaxis - Porphyrobacter sp. YT40
KEGG pathway pot02030
Class: Cellular Processes > Cell motility

Chemotaxis is the process by which cells sense chemical gradients in their environment and then move towards more favorable conditions. In chemotaxis, events at the receptors control autophosphorylation of the CheA histidine kinase, and the phosphohistidine is the substrate for the response regulator CheY, which catalyzes the transfer of the phosphoryl group to a conserved aspartate. The resulting CheY-P can interact with the switch mechanism in the motor. This interaction causes a change in behavior, such as in direction or speed of rotation of flagella.
